Sphingolipid metabolism in Gardnerella vaginalis
Subsystem of 2702.151 (emmamglass/bacterialvaginosis_interactions), a genome-scale metabolic model of Gardnerella vaginalis. It holds 5 reactions and 2 genes.
The model file names no subsystems; reactions are grouped by the subsystem or pathway that their identifiers have in BiGG, VMH, KEGG or MetaCyc, so a group may be only a fragment of its pathway.
Identifiers like bbf:BBB_0459 are KEGG genes, often of other species, which seem to stand in for this genome's matching genes.

reaction | equation | compartment | EC | gene rule | PMID
R06099 | LacCer + H2O <-> alpha-D-Galactose + Glucocerebroside | cytosol | 3.2.1.23 | bbf:BBB_0459 | -
Sulfatide sulfohydrolase | Sulfatide + H2O <-> Cerebroside + Sulfate + H+ | cytosol | 3.1.6.1, 3.1.6.8 | vir:X953_15095 | -
ATP:sphinganine 1-phosphotransferase | Sphinganine + ATP <-> ADP + H+ + Sphinganine 1-phosphate | cytosol | 2.7.1.91 | - | -
Sphinganine:NADP+ 3-oxidoreductase | NADP + Sphinganine <-> 3-Dehydrosphinganine + NADPH + H+ | cytosol | 1.1.1.102 | - | -
Palmitoyl-CoA:L-serine C-palmitoyltransferase (decarboxylating) | L-Serine + H+ + Palmitoyl-CoA <-> 3-Dehydrosphinganine + CoA + CO2 | cytosol | 2.3.1.50 | - | -

Genes: bbf:BBB_0459, vir:X953_15095